Peptide metabolism in Enterococcus faecalis B2949
Subsystem of AGORA2 Enterococcus faecalis B2949, a genome-scale metabolic model of Enterococcus faecalis B2949, version 2.01. It holds 18 reactions and 2 genes.

1. Hydrolysis of L-alanyl-L-aspartate, EC 3.4.11.23
   L-alanyl-L-aspartate + H2O <-> L-alanine + L-aspartate  (cytosol)
   Genes: SOU_RS14510 or SOU_RS08540
   MetaNetX MNXR63966

2. Hydrolysis of L-alanyl-L-glutamine, EC 3.4.11.23
   L-alanyl-L-glutamine + H2O <-> L-alanine + L-glutamine  (cytosol)
   Genes: SOU_RS14510 or SOU_RS08540
   MetaNetX MNXR63967

3. Hydrolysis of L-alanyl-L-glutamate, EC 3.4.11.23
   L-alanyl-L-glutamate + H2O <-> L-alanine + L-glutamate  (cytosol)
   Genes: SOU_RS14510 or SOU_RS08540
   MetaNetX MNXR46338

4. Hydrolysis of L-alanylglycine, EC 3.4.11.23
   L-alanylglycine + H2O <-> L-alanine + Glycine  (cytosol)
   Genes: SOU_RS14510 or SOU_RS08540
   MetaNetX MNXR63968

5. Hydrolysis of L-alanyl-L-histidine, EC 3.4.11.23
   L-alanyl-L-histidine + H2O <-> L-alanine + L-histidine  (cytosol)
   Genes: SOU_RS14510 or SOU_RS08540
   MetaNetX MNXR63969

6. Hydrolysis of L-alanyl-L-leucine, EC 3.4.11.23
   L-alanyl-L-leucine + H2O <-> L-alanine + L-leucine  (cytosol)
   Genes: SOU_RS14510 or SOU_RS08540
   MetaNetX MNXR14387

7. Hydrolysis of L-alanyl-L-threonine, EC 3.4.11.23
   L-alanyl-L-threonine + H2O <-> L-alanine + L-threonine  (cytosol)
   Genes: SOU_RS14510 or SOU_RS08540
   MetaNetX MNXR80879

8. Hydrolysis of L-methionyl-L-alanine, EC 3.4.11.23
   H2O + L-methionyl-L-alanine <-> L-alanine + L-methionine  (cytosol)
   Genes: SOU_RS14510 or SOU_RS08540
   MetaNetX MNXR80876

9. Hydrolysis of Glycyl-L-methionine, EC 3.4.11.23
   Glycyl-L-methionine + H2O <-> Glycine + L-methionine  (cytosol)
   Genes: SOU_RS14510 or SOU_RS08540
   MetaNetX MNXR63965

10. Hydrolysis of Glycyl-L-asparagine, EC 3.4.11.23
   Glycyl-L-asparagine + H2O <-> L-asparagine + Glycine  (cytosol)
   Genes: SOU_RS14510 or SOU_RS08540
   MetaNetX MNXR63971

11. Hydrolysis of Glycyl-L-aspartate, EC 3.4.11.23
   Glycyl-L-aspartate + H2O <-> L-aspartate + Glycine  (cytosol)
   Genes: SOU_RS14510 or SOU_RS08540
   MetaNetX MNXR63975

12. Hydrolysis of Glycyl-L-glutamine, EC 3.4.11.23
   Glycyl-L-glutamine + H2O <-> L-glutamine + Glycine  (cytosol)
   Genes: SOU_RS14510 or SOU_RS08540
   MetaNetX MNXR63972

13. Hydrolysis of Glycyl-L-glutamate, EC 3.4.11.23
   Glycyl-L-glutamate + H2O <-> L-glutamate + Glycine  (cytosol)
   Genes: SOU_RS14510 or SOU_RS08540
   MetaNetX MNXR63973

14. Hydrolysis of Glycylleucine, EC 3.4.11.2
   Glycylleucine + H2O <-> Glycine + L-leucine  (cytosol)
   Genes: SOU_RS14510 or SOU_RS08540
   MetaNetX MNXR100349

15. Hydrolysis of Glycylphenylalanine, EC 3.4.11.2
   Glycylphenylalanine + H2O <-> Glycine + L-phenylalanine  (cytosol)
   Genes: SOU_RS14510 or SOU_RS08540
   MetaNetX MNXR100357

16. Hydrolysis of Prolylglycine, EC 3.4.13.18
   Glycylproline + H2O <-> Glycine + L-proline  (cytosol)
   Genes: SOU_RS14510 or SOU_RS08540
   MetaNetX MNXR100360

17. Hydrolysis of Glycyl-L-tyrosine, EC 3.4.11.23
   Glycyl-L-tyrosine + H2O <-> Glycine + L-tyrosine  (cytosol)
   Genes: SOU_RS14510 or SOU_RS08540
   MetaNetX MNXR29607

18. Gly-Cys aminopeptidase
   Gly-Cys + H2O -> L-cysteine + Glycine  (cytosol)
   Genes: SOU_RS14510 or SOU_RS08540
   MetaNetX MNXR29604